# Propanoate metabolism - Rickettsia rickettsii Hauke
KEGG pathway rrh00640
Organism: Rickettsia rickettsii Hauke (Prokaryotes > Bacteria > Alphaproteobacteria > Rickettsia)
Projected from a reference pathway through KEGG orthologs, so not all of it need apply to this organism.
Class: Metabolism > Carbohydrate metabolism

[Reactions]
- Propanoyl-CoA => (S)-Methylmalonyl-CoA. ATP + Propanoyl-CoA + HCO3- <=> ADP + Orthophosphate + (S)-Methylmalonyl-CoA (R01859, EC 6.4.1.3). Catalysed by propionyl-CoA carboxylase alpha subunit: RPM_05300; propionyl-CoA carboxylase beta subunit: RPM_05305.
- (Z)-But-2-ene-1,2,3-tricarboxylate <=> (2S,3R)-3-Hydroxybutane-1,2,3-tricarboxylate. (2S,3R)-3-Hydroxybutane-1,2,3-tricarboxylate <=> (Z)-But-2-ene-1,2,3-tricarboxylate + H2O (R04425, EC 4.2.1.99). Catalysed by aconitate hydratase A / 2-methylisocitrate dehydratase: RPM_06765.
- Enzyme N6-(dihydrolipoyl)lysine => Enzyme N6-(lipoyl)lysine. Enzyme N6-(dihydrolipoyl)lysine + NAD+ <=> Enzyme N6-(lipoyl)lysine + NADH + H+ (R07618, EC 1.8.1.4). Catalysed by dihydrolipoyl dehydrogenase: RPM_04295, RPM_06795.
- Succinate <=> Succinyl-CoA. ATP + Succinate + CoA <=> ADP + Orthophosphate + Succinyl-CoA (R00405, EC 6.2.1.5). Catalysed by succinyl-CoA synthetase alpha subunit: RPM_03335; succinyl-CoA synthetase beta subunit: sucC (RPM_03340).
